One subsystem of AGORA2 Escherichia coli CB7326, a genome-scale metabolic model of Escherichia coli CB7326, version 2.01: 17 reactions and 25 genes.

1. 5aizc decarboxylase, EC 4.1.1.21
   5-amino-1-(5-phospho-D-ribosyl)imidazole-4-carboxylate + H+ -> 5-amino-1-(5-phospho-D-ribosyl)imidazole + CO2  (cytosol)
   Genes: (ECCB7326_RS02950 and ECCB7326_RS02945) or ECCB7326_RS02945 or ECCB7326_RS02950

2. 5-Hydroxyisourate amidohydrolase
   5-Hydroxyisourate + H2O <-> 5-Hydroxy-2-oxo-4-ureido-2,5-dihydro-1H-imidazole-5-carboxylate + H+  (cytosol)
   Genes: WP_000126564.1 or ECCB7326_RS07160

3. Adenosine Deaminase, EC 3.5.4.4
   Adenosine + H2O + H+ -> Inosine + Ammonium  (cytosol)
   Genes: ECCB7326_RS11570 or WP_000567512.1

4. Purine-Nucleoside Phosphorylase (Inosine), EC 2.4.2.1, 2.4.2.15
   Inosine + phosphate <-> Hypoxanthine + alpha-D-Ribose 1-phosphate  (cytosol)
   Genes: ECCB7326_RS27600 or WP_000224877.1

5. Purine-Nucleoside Phosphorylase (Deoxyinosine), EC 2.4.2.1, 2.4.2.4
   Deoxyinosine + phosphate <-> 2-Deoxy-D-ribose 1-phosphate + Hypoxanthine  (cytosol)
   Genes: ECCB7326_RS27600 or WP_000224877.1

6. Purine-Nucleoside Phosphorylase (Deoxyadenosine), EC 2.4.2.1
   2-deoxyadenosine + phosphate <-> 2-Deoxy-D-ribose 1-phosphate + Adenine  (cytosol)
   Genes: ECCB7326_RS27600 or WP_000224877.1

7. Purine-Nucleoside Phosphorylase (Deoxyguanosine), EC 2.4.2.1, 2.4.2.4
   Deoxyguanosine + phosphate <-> 2-Deoxy-D-ribose 1-phosphate + Guanine  (cytosol)
   Genes: ECCB7326_RS27600 or WP_000224877.1

8. Guanine Deaminase, EC 3.5.4.3
   Guanine + H2O + H+ -> Ammonium + Xanthine  (cytosol)
   Genes: (ECCB7326_RS19345 or WP_010917852.1) or (WP_000567512.1 or ECCB7326_RS11570)

9. Xanthine phosphoribosyltransferase, reversible, EC 2.4.2.22, 2.4.2.8
   Diphosphate + Xanthosine 5-phosphate <-> 5-Phospho-alpha-D-ribose 1-diphosphate + Xanthine  (cytosol)
   Genes: ECCB7326_RS00545 or ECCB7326_RS01305 or WP_001291990.1

10. Xanthine:NAD+ Oxidoreductase, EC 1.17.1.4
   H2O + NAD+ + Xanthine -> H+ + NADH + Urate  (cytosol)
   Genes: ECCB7326_RS01575 or (ECCB7326_RS19260 and ECCB7326_RS19265 and ECCB7326_RS19270)

11. Purine-Nucleoside Phosphorylase (Guanosine), EC 2.4.2.1, 2.4.2.15
   Guanosine + phosphate <-> Guanine + alpha-D-Ribose 1-phosphate  (cytosol)
   Genes: ECCB7326_RS27600 or WP_000224877.1

12. Purine nucleoside:orthophosphate ribosyltransferase
   Nebularine + phosphate <-> Purine + alpha-D-Ribose 1-phosphate  (cytosol)
   Genes: WP_000224877.1

13. adenosine hydrolase, EC 3.2.2.8
   Adenosine + H2O -> Adenine + D-ribose  (cytosol)
   Genes: ECCB7326_RS00040 or ECCB7326_RS15685

14. allantoinase, EC 3.5.2.5
   Allantoin + H2O -> allantoate + H+  (cytosol)
   Genes: ECCB7326_RS31410 or WP_000006883.1 or WP_000263694.1 or ECCB7326_RS02895

15. 5-Nucleotidase (IMP), EC 3.1.3.5, 3.1.3.99
   H2O + IMP -> Inosine + phosphate  (cytosol)
   Genes: ECCB7326_RS02705

16. ureidoglycolate dehydrogenase, EC 1.1.1.154
   NAD+ + (-)-Ureidoglycolate -> H+ + NADH + Oxalureate  (cytosol)
   Genes: ECCB7326_RS02920 or ECCB7326_RS02920

17. (S)-urdglyc[c]:nad[c]P+ oxidoreductase, EC 1.1.1.154
   NADP+ + (-)-Ureidoglycolate <-> H+ + NADPH + Oxalureate  (cytosol)
   Genes: ECCB7326_RS02920 or ECCB7326_RS02920

Subsystem: Purine catabolism